Model Exported from COBRA Toolbox (duartetorreserick/Genome-scale_metabolic_reconstruction), a genome-scale metabolic model of an organism or community that the file does not name: subsystems with one or two reactions (part 2 of 2)
The model file names no subsystems; reactions are grouped by the subsystem or pathway that their identifiers have in BiGG, VMH, KEGG or MetaCyc, so a group may be only a fragment of its pathway.

L-arginine degradation VII (arginase 3 pathway)
1. L-Arginine amidinohydrolase, EC 3.5.3.1
   H2O + L-arginine => L-ornithine + urea  (cytosol)
   Genes: G_PHVUL.010G081600

Nitrogen metabolism
1. Carbonic acid hydro-lyase, EC 4.2.1.1
   carbonic acid <=> H2O + CO2  (cytosol)
   Genes: G_PHVUL.010G069300 or G_PHVUL.003G060400 or G_PHVUL.009G178900 or G_PHVUL.005G133000 or G_PHVUL.005G133400 or G_PHVUL.011G081900 or G_PHVUL.008G181400 or G_PHVUL.004G013500 or G_PHVUL.007G151500 or G_PHVUL.007G151300 or G_PHVUL.007G152600 or G_PHVUL.001G180900 or G_PHVUL.001G129100 or G_PHVUL.006G202600 or G_PHVUL.002G071200

toxoflavin biosynthesis
1. 2,5-Diamino-6-hydroxy-4-(5-phosphoribosylamino)-pyrimidine, EC 3.5.4.26
   H+ + H2O + 2,5-diamino-6-(5-phospho-D-ribosylamino)pyrimidin-4(3H)-one => ammonium + 5-amino-6-(5-phospho-D-ribosylamino)uracil  (cytosol)
   Genes: G_PHVUL.010G097500
2. 5-amino-6-(5-phosphoribitylamino)uracil:NADP+ 1'-oxidoreductase, EC 1.1.1.193
   H+ + NADPH + 5-amino-6-(5-phospho-D-ribosylamino)uracil => NADP+ + 5-amino-6-(5-phospho-D-ribitylamino)uracil  (cytosol)
   Genes: G_PHVUL.008G053900

heterolactic fermentation
1. ATP:D-fructose 6-phosphotransferase, EC 2.7.1.4
   ATP + beta-D-fructofuranose => H+ + ADP + beta-D-fructofuranose 6-phosphate  (cytosol)
   Genes: G_PHVUL.010G006700 or G_PHVUL.003G040700 or G_PHVUL.003G231300 or G_PHVUL.005G153300 or G_PHVUL.011G053800 or G_PHVUL.011G023700 or G_PHVUL.008G234800 or G_PHVUL.008G073900 or G_PHVUL.004G123400 or G_PHVUL.007G113500 or G_PHVUL.007G065200 or G_PHVUL.007G178600 or G_PHVUL.002G034000

indolmycin biosynthesis
1. L-tryptophan:pyruvate aminotransferase, EC 2.6.1.99
   pyruvate + L-tryptophan <=> L-alanine + (indol-3-yl)pyruvate  (cytosol)
   Genes: G_PHVUL.003G203500 or G_PHVUL.009G175300 or G_PHVUL.005G173300 or G_PHVUL.002G059200

chlorophyll a degradation I
1. chlorophyll chlorophyllidohydrolase, EC 3.1.1.14
   H2O + chlorophyll a => H+ + chlorophyllide a + phytol  (cytosol)

adenosylcobalamin biosynthesis II (aerobic)
1. ATP:riboflavin 5'-phosphotransferase, EC 2.7.1.26
   ATP + riboflavin => H+ + ADP + FMN  (cytosol)
   Genes: G_PHVUL.005G095600 or G_PHVUL.002G222300

Benzoate degradation
1. 3-HYDROXYBUTYRYL-COA-DEHYDROGENASE-RXN, EC 1.1.1.157
   H+ + acetoacetyl-CoA + NADPH => NADP+ + (S)-3-hydroxybutanoyl-CoA  (cytosol)
   Genes: G_PHVUL.011G160900

Alanine, aspartate and glutamate metabolism
1. L-1-Pyrroline-5-carboxylate:NAD+ oxidoreductase
   2 H2O + NAD+ + (S)-1-pyrroline-5-carboxylate => H+ + L-glutamate + NADH  (cytosol)
   Genes: G_PHVUL.010G015400 or G_PHVUL.003G192100 or G_PHVUL.008G230300 or G_PHVUL.008G115100 or G_PHVUL.001G236900
2. L-Glutamate:NADP+ oxidoreductase (deaminating)
   2 H+ + NADPH + ammonia + 2-oxoglutarate => H2O + L-glutamate + NADP+  (cytosol)
   Genes: G_PHVUL.009G053900 or G_PHVUL.001G076400

L-asparagine biosynthesis II
1. L-Aspartate:ammonia ligase (AMP-forming), EC 6.3.1.1
   ATP + ammonium + L-aspartate => H+ + AMP + diphosphate + L-asparagine  (cytosol)
   Genes: G_PHVUL.008G259900 or G_PHVUL.001G252200 or G_PHVUL.006G069300 or G_PHVUL.002G101900

trehalose degradation VI (periplasmic)
1. alpha-D-Glucose 1-epimerase, EC 5.1.3.3
   alpha-D-glucopyranose <=> beta-D-glucopyranose  (cytosol)
   Genes: G_PHVUL.003G191500 or G_PHVUL.008G042600 or G_PHVUL.004G027000 or G_PHVUL.004G150200 or G_PHVUL.004G061900 or G_PHVUL.008G007500

pyruvate fermentation to acetate VIII
1. Acetaldehyde:NADP+ oxidoreductase, EC 1.2.1.4
   H2O + NADP+ + acetaldehyde => 2 H+ + NADPH + acetate  (cytosol)
   Genes: G_PHVUL.002G314000 or G_PHVUL.002G072100 or G_PHVUL.002G314100 or G_PHVUL.004G162300 or G_PHVUL.004G162200

glycogen biosynthesis I (from ADP-D-Glucose)
1. ATP:alpha-D-glucose-1-phosphate adenyltransferase, EC 2.7.7.27
   H+ + ATP + alpha-D-glucopyranose 1-phosphate => diphosphate + ADP-alpha-D-glucose  (cytosol)
   Genes: G_PHVUL.003G076500 or G_PHVUL.009G059800 or G_PHVUL.009G023100 or G_PHVUL.011G044000 or G_PHVUL.008G284000 or G_PHVUL.001G012500 or G_PHVUL.001G219900

UTP and CTP dephosphorylation I
1. Cytidine-5'-monophosphate phosphohydrolase, EC 3.1.3.91
   H2O + CMP => phosphate + cytidine  (cytosol)
   Genes: G_PHVUL.002G045800 or G_PHVUL.007G137100 or G_PHVUL.007G056000 or G_PHVUL.008G089100 or G_PHVUL.005G157500 or G_PHVUL.009G058000 or G_PHVUL.009G231200 or G_PHVUL.009G220400 or G_PHVUL.003G122300 or G_PHVUL.003G152500 or G_PHVUL.003G059600 or G_PHVUL.010G137700
2. Uridine 5'-monophosphate phosphohydrolase, EC 3.1.3.5
   H2O + UMP => phosphate + uridine  (cytosol)
   Genes: G_PHVUL.002G045800 or G_PHVUL.007G137100 or G_PHVUL.007G056000 or G_PHVUL.008G089100 or G_PHVUL.005G157500 or G_PHVUL.009G058000 or G_PHVUL.009G231200 or G_PHVUL.009G220400 or G_PHVUL.003G122300 or G_PHVUL.003G152500 or G_PHVUL.003G059600 or G_PHVUL.010G137700

oxygenic photosynthesis
1. NADP+:ferredoxin oxidoreductase, EC 1.18.1.2
   H+ + NADP+ + 2 a reduced ferredoxin [iron-sulfur] cluster <=> NADPH + 2 an oxidized ferredoxin [iron-sulfur] cluster  (cytosol)
   Genes: G_PHVUL.003G263200 or G_PHVUL.006G128400 or G_PHVUL.002G108000

L-methionine biosynthesis II (plants)
1. CYSPH-RXN, EC 2.5.1.48
   L-cysteine + O-phospho-L-homoserine => phosphate + L-cystathionine  (cytosol)

C4 photosynthetic carbon assimilation cycle, NADP-ME type
1. (S)-Malate:NADP+ oxidoreductase, EC 1.1.1.82
   NADP+ + (S)-malate <=> H+ + NADPH + oxaloacetate  (cytosol)
   Genes: G_PHVUL.004G103100 or G_PHVUL.010G145500 or G_PHVUL.009G111500 or G_PHVUL.005G166400 or G_PHVUL.004G170800 or G_PHVUL.007G140600 or G_PHVUL.002G309600
2. ATP:pyruvate,orthophosphate phosphotransferase, EC 2.7.9.1
   ATP + phosphate + pyruvate <=> H+ + AMP + diphosphate + phosphoenolpyruvate  (cytosol)
   Genes: G_PHVUL.003G098200

biochanin A conjugates interconversion
1. UDP-glucose:isoflavone 7-O-beta-D-glucosyltransferase, EC 2.4.1.170
   UDP-alpha-D-glucose + biochanin-A => UDP + biochanin A-7-O-glucoside  (cytosol)
   Genes: G_PHVUL.004G104100 or G_PHVUL.004G104200 or G_PHVUL.004G103900
2. RXN-4705
   H2O + biochanin A-7-O-glucoside => H+ + biochanin-A + D-glucopyranose  (cytosol)

trehalose biosynthesis VII
1. RXN-9613
   UDP-alpha-D-glucose + D-glucopyranose <=> H+ + UDP + alpha,alpha-trehalose  (cytosol)
   Genes: G_PHVUL.010G151400

biotin biosynthesis I
1. RXN-17472
   S-adenosyl-L-methionine + H+ + dethiobiotin + 2 a reduced [2Fe-2S] ferredoxin + a sulfurated <=> L-methionine + 5'-deoxyadenosine + 2 an oxidized [2Fe-2S] ferredoxin + an unsulfurated + 9-mercaptodethiobiotin  (cytosol)
   Genes: G_PHVUL.003G127900 or G_PHVUL.011G080850 or G_PHVUL.011G023300 or G_PHVUL.002G008200 or G_PHVUL.002G311600
2. RXN-17473
   S-adenosyl-L-methionine + 9-mercaptodethiobiotin <=> H+ + L-methionine + biotin + 5'-deoxyadenosine  (cytosol)
   Genes: G_PHVUL.003G127900 or G_PHVUL.011G080850 or G_PHVUL.011G023300 or G_PHVUL.002G008200 or G_PHVUL.002G311600

L-glutamate biosynthesis III
1. L-Glutamate:NADP+ oxidoreductase (deaminating), EC 1.4.1.4
   H2O + L-glutamate + NADP+ <=> H+ + NADPH + ammonium + 2-oxoglutarate  (cytosol)
   Genes: G_PHVUL.010G141900 or G_PHVUL.010G142000 or G_PHVUL.003G225100

2-oxoisovalerate decarboxylation to isobutanoyl-CoA
1. RXN-7719, EC 1.8.1.4
   NAD+ + an [apo BCAA dehydrogenase E2 protein] N6-dihydrolipoyl-L-lysine <=> H+ + NADH + a [BCAA dehydrogenase E2 protein] N6-lipoyl-L-lysine  (cytosol)
   Genes: G_PHVUL.009G254900 or G_PHVUL.003G112300 or G_PHVUL.003G118800

cuticular wax biosynthesis
1. RXN-1023, EC 1.1.99.-
   an oxidized electron carrier + a secondary alcohol => a reduced two electron carrier + a ketone  (cytosol)

L-alanine biosynthesis I
1. L-Valine:2-oxoglutarate aminotransferase, EC 2.6.1.42
   2-oxoglutarate + L-valine <=> L-glutamate + 3-methyl-2-oxobutanoate  (cytosol)

urea degradation II
1. Urea amidohydrolase, EC 3.5.1.5
   2 H+ + H2O + urea => CO2 + 2 ammonium  (cytosol)
   Genes: G_PHVUL.001G260000

superpathway of L-arginine and L-ornithine degradation
1. L-Ornithine carboxy-lyase, EC 4.1.1.17
   H+ + L-ornithine => CO2 + putrescine  (cytosol)
   Genes: G_PHVUL.009G020500 or G_PHVUL.009G020400

pyruvate fermentation to ethanol II
1. Pyruvate carboxy-lyase, EC 4.1.1.1
   H+ + pyruvate => CO2 + acetaldehyde  (cytosol)
   Genes: G_PHVUL.006G177600 or G_PHVUL.008G095400 or G_PHVUL.010G078000

beta-Alanine metabolism
1. Malonyl-CoA carboxy-lyase, EC 4.1.1.9
   H+ + malonyl-CoA => acetyl-CoA + CO2  (cytosol)
   Genes: G_PHVUL.006G146200

NADPH repair (eukaryotes)
1. (6S)-6beta-hydroxy-1,4,5,6-tetrahydronicotinamide-adenine-dinucleotide-phosphate hydro-lyase (ATP-hydrolysing; NADPH-forming), EC 4.2.1.93
   ATP + (S)-NADPHX <=> H+ + ADP + phosphate + NADPH  (cytosol)
   Genes: G_PHVUL.003G091700

L-threonine degradation V
1. L-threonine ammonia-lyase, EC 4.3.1.19
   L-threonine => ammonium + 2-oxobutanoate  (cytosol)
   Genes: G_PHVUL.007G225400

matairesinol biosynthesis
1. RXN-8680
   NAD+ + (-)-secoisolariciresinol => H+ + NADH + (3R,4R)-3,4-bis(4-hydroxy-3-methoxybenzyl)tetrahydro-2-furanol  (cytosol)
   Genes: G_PHVUL.008G022500
2. RXN-8681
   NAD+ + (3R,4R)-3,4-bis(4-hydroxy-3-methoxybenzyl)tetrahydro-2-furanol => H+ + NADH + (-)-matairesinol  (cytosol)
   Genes: G_PHVUL.008G022500

L-pipecolate biosynthesis
1. RXN66-565, EC 2.6.1.-
   2-oxoglutarate + L-lysine <=> L-glutamate + 6-amino-2-oxohexanoate  (cytosol)

superpathway of pyrimidine ribonucleosides salvage
1. ATP:CMP phosphotransferase, EC 2.7.4.14, 2.7.4.25
   ATP + CMP <=> ADP + CDP  (cytosol)
   Genes: G_PHVUL.010G040800 or G_PHVUL.011G004800
2. ATP:nucleoside-diphosphate phosphatransferase, EC 2.7.4.6
   ATP + CDP => ADP + CTP  (cytosol)
   Genes: G_PHVUL.002G297900 or G_PHVUL.003G208500 or G_PHVUL.010G128100 or G_PHVUL.010G045400

Rapoport-Luebering glycolytic shunt
1. RXN-15511
   2,3-diphospho-D-glycerate + a [protein]-L-histidine <=> a [protein]-Npi-phospho-L-histidine + 3-phospho-D-glycerate  (cytosol)
   Genes: G_PHVUL.009G029000 or G_PHVUL.008G171600 or G_PHVUL.004G070300 or G_PHVUL.007G182800 or G_PHVUL.002G261600

L-threonine biosynthesis
1. ATP:L-homoserine O-phosphotransferase, EC 2.7.1.39
   ATP + L-homoserine => H+ + ADP + O-phospho-L-homoserine  (cytosol)
   Genes: G_PHVUL.008G292300
2. O-Phospho-L-homoserine phospho-lyase (adding water), EC 4.2.3.1
   H2O + O-phospho-L-homoserine => phosphate + L-threonine  (cytosol)
   Genes: G_PHVUL.003G133700 or G_PHVUL.005G156300 or G_PHVUL.007G143850

UTP and CTP dephosphorylation II
1. ATP diphosphohydrolase (phosphate-forming), EC 3.6.1.5
   2 H2O + CTP => 2 H+ + 2 phosphate + CMP  (cytosol)
   Genes: G_PHVUL.002G120700 or G_PHVUL.002G084900 or G_PHVUL.006G017211 or G_PHVUL.001G096900 or G_PHVUL.001G100100 or G_PHVUL.001G099900 or G_PHVUL.004G077550 or G_PHVUL.003G279000 or G_PHVUL.003G202500
2. UTP diphosphohydrolase, EC 3.6.1.5
   2 H2O + UTP => 2 H+ + 2 phosphate + UMP  (cytosol)
   Genes: G_PHVUL.002G120700 or G_PHVUL.002G084900 or G_PHVUL.006G017211 or G_PHVUL.001G096900 or G_PHVUL.001G100100 or G_PHVUL.001G099900 or G_PHVUL.004G077550 or G_PHVUL.003G279000 or G_PHVUL.003G202500

inosine-5'-phosphate biosynthesis II
1. 1-(5-Phospho-D-ribosyl)-5-amino-4-imidazolecarboxylate carboxy-lyase, EC 4.1.1.21
   2 H+ + 5-amino-1-(5-phospho-D-ribosyl)imidazole-4-carboxylate <=> 5-amino-1-(5-phospho-beta-D-ribosyl)imidazole + CO2  (cytosol)
   Genes: G_PHVUL.007G188800

pyrimidine deoxyribonucleotides de novo biosynthesis II
1. dCTP aminohydrolase, EC 3.5.4.13
   H+ + H2O + dCTP => ammonium + dUTP  (cytosol)

nitrate reduction II (assimilatory)
1. NADH:nitrate oxidoreductase, EC 1.7.1.1
   H+ + NADH + nitrate => H2O + NAD+ + nitrite  (cytosol)
   Genes: G_PHVUL.009G121000 or G_PHVUL.008G168000
2. ammonia:ferredoxin oxidoreductase, EC 1.7.7.1
   8 H+ + 6 a reduced ferredoxin [iron-sulfur] cluster + nitrite => 2 H2O + ammonium + 6 an oxidized ferredoxin [iron-sulfur] cluster  (cytosol)
   Genes: G_PHVUL.003G292100

L-lysine degradation VI
1. 2-Aminoadipate 6-semialdehyde
   (S)-2-amino-6-oxohexanoate <=> H+ + H2O + 1-piperideine 6-carboxylate  (cytosol)

superoxide radicals degradation
1. hydrogen-peroxide:hydrogen-peroxide oxidoreductase, EC 1.11.1.21, 1.11.1.6
   2 hydrogen peroxide => 2 H2O + oxygen  (cytosol)
   Genes: G_PHVUL.009G011100 or G_PHVUL.001G001000

1D-myo-inositol hexakisphosphate biosynthesis I (from Ins(1,4,5)P3)
1. ATP:1D-myo-inositol-1,4,5-trisphosphate 6-phosphotransferase, EC 2.7.1.151
   ATP + D-myo-inositol (1,4,5,6)-tetrakisphosphate => H+ + ADP + D-myo-inositol 1,3,4,5,6-pentakisphosphate  (cytosol)
   Genes: G_PHVUL.011G214900

thioredoxin pathway
1. THIOREDOXIN-RXN
   an oxidized electron carrier + a reduced thioredoxin => a reduced two electron carrier + an oxidized thioredoxin  (cytosol)
2. NADP-thioredoxin reductase, EC 1.8.1.9
   H+ + NADPH + an oxidized thioredoxin => NADP+ + a reduced thioredoxin  (cytosol)
   Genes: G_PHVUL.003G102000 or G_PHVUL.003G101900 or G_PHVUL.003G271900 or G_PHVUL.003G290400 or G_PHVUL.009G233500 or G_PHVUL.009G215800 or G_PHVUL.009G205000 or G_PHVUL.009G177000 or G_PHVUL.011G122900 or G_PHVUL.008G156300 or G_PHVUL.008G055800 or G_PHVUL.008G016400 or G_PHVUL.007G165700 or G_PHVUL.007G239200 or G_PHVUL.007G251800 or G_PHVUL.007G155300 or G_PHVUL.007G165800 or G_PHVUL.007G165900 or G_PHVUL.001G203300 or G_PHVUL.001G203600 or G_PHVUL.001G090300 or G_PHVUL.001G036900 or G_PHVUL.001G143700 or G_PHVUL.001G203500 or G_PHVUL.001G203200 or G_PHVUL.006G162700 or G_PHVUL.006G181300 or G_PHVUL.006G162600 or G_PHVUL.002G166500 or G_PHVUL.002G119000

uracil degradation III
1. (Z)-3-ureidoacrylate-peracid amidohydrolase
   H2O + (Z)-3-ureidoacrylate peracid <=> H+ + carbamate + (Z)-3-peroxyaminoacrylate  (cytosol)
   Genes: G_PHVUL.010G147700 or G_PHVUL.010G147800

UREA CYCLE
1. rxn07456, EC 6.3.4.16
   2 ATP + ammonium + hydrogencarbonate => 2 H+ + 2 ADP + phosphate + carbamoyl phosphate  (cytosol)
   Genes: G_PHVUL.009G147600 or G_PHVUL.005G137400

L-citrulline biosynthesis
1. L-Glutamine amidohydrolase, EC 3.5.1.2, 3.5.1.38
   H2O + L-glutamine => L-glutamate + ammonium  (cytosol)
   Genes: G_PHVUL.009G147600 or G_PHVUL.005G137400 or G_PHVUL.003G274700 or G_PHVUL.005G044500 or G_PHVUL.011G180900 or G_PHVUL.007G216100 or G_PHVUL.009G053900 or G_PHVUL.001G076400 or G_PHVUL.001G123900 or G_PHVUL.010G001900 or G_PHVUL.006G171100 or G_PHVUL.006G046400 or G_PHVUL.002G290100 or G_PHVUL.008G259900 or G_PHVUL.001G252200 or G_PHVUL.006G069300 or G_PHVUL.002G101900 or G_PHVUL.006G036200 or G_PHVUL.L003946 or G_PHVUL.002G280000 or G_PHVUL.007G091500 or G_PHVUL.002G091800 or G_PHVUL.002G322100

L-cysteine biosynthesis IX (Trichomonas vaginalis)
1. 3-Phospho-D-glycerate:NAD+ 2-oxidoreductase, EC 1.1.1.95
   NAD+ + 3-phospho-D-glycerate <=> H+ + NADH + 3-phosphooxypyruvate  (cytosol)
   Genes: G_PHVUL.008G256300 or G_PHVUL.007G040600
2. 3-Phosphoserine:2-oxoglutarate aminotransferase, EC 2.6.1.52
   L-glutamate + 3-phosphooxypyruvate => 2-oxoglutarate + O-phospho-L-serine  (cytosol)
   Genes: G_PHVUL.003G269100 or G_PHVUL.002G115000

sucrose degradation II (sucrose synthase)
1. Sucrose synthase, EC 2.4.1.13
   beta-D-fructofuranose + UDP-alpha-D-glucose <=> H+ + sucrose + UDP  (cytosol)
2. NDP-glucose:D-fructose 2-alpha-D-glucosyltransferase, EC 2.4.1.13
   a nucleoside diphosphate-glucose + D-fructofuranose <=> H+ + a nucleoside diphosphate + sucrose  (cytosol)
   Genes: G_PHVUL.003G127500 or G_PHVUL.009G223800 or G_PHVUL.009G250800 or G_PHVUL.008G241300 or G_PHVUL.004G142800 or G_PHVUL.001G209600 or G_PHVUL.006G087300

Sphingolipid metabolism
1. D-Glucosyl-N-acylsphingosine glucohydrolase, EC 3.2.1.45
   H2O + a beta-D-glucosyl-N-acylsphingosine => D-glucopyranose + a sphingosine ceramide  (cytosol)
   Genes: G_PHVUL.003G075400 or G_PHVUL.007G134300

glycerol degradation I
1. ATP:glycerol 3-phosphotransferase, EC 2.7.1.30
   ATP + glycerol => H+ + ADP + sn-glycerol 3-phosphate  (cytosol)
   Genes: G_PHVUL.010G157400

pyridine nucleotide cycling (plants)
1. NAD+ phosphohydrolase, EC 3.6.1.22
   H2O + NAD+ => 2 H+ + AMP + beta-nicotinamide D-ribonucleotide  (cytosol)
   Genes: G_PHVUL.003G019800 or G_PHVUL.003G223562 or G_PHVUL.003G162700 or G_PHVUL.003G024900 or G_PHVUL.003G057301 or G_PHVUL.003G086900 or G_PHVUL.009G197200 or G_PHVUL.011G206450 or G_PHVUL.008G237200 or G_PHVUL.008G288700 or G_PHVUL.004G085676 or G_PHVUL.004G148500 or G_PHVUL.001G229700 or G_PHVUL.006G178500 or G_PHVUL.006G178600 or G_PHVUL.006G139300 or G_PHVUL.006G057600 or G_PHVUL.002G055900 or G_PHVUL.002G331500 or G_PHVUL.002G320500

L-lysine degradation V
1. RXN-14932, EC 1.1.99.39
   an oxidized electron carrier + (R)-2-hydroxyglutarate => 2-oxoglutarate + a reduced two electron carrier  (cytosol)
   Genes: G_PHVUL.005G099900 or G_PHVUL.002G112400
2. RXN-8162
   2 H2O + NAD+ + 1-piperideine 6-carboxylate <=> H+ + NADH + L-2-aminoadipate  (cytosol)

L-asparagine degradation I
1. L-Asparagine amidohydrolase, EC 3.5.1.1, 3.5.1.38
   H2O + L-asparagine => ammonium + L-aspartate  (cytosol)
   Genes: G_PHVUL.009G067800 or G_PHVUL.011G160800 or G_PHVUL.001G025000 or G_PHVUL.011G096700

myo-inositol biosynthesis
1. 1D-myo-inositol-3-phosphate lyase (isomerizing), EC 5.5.1.4
   D-glucopyranose 6-phosphate => 1D-myo-inositol 3-monophosphate  (cytosol)
   Genes: G_PHVUL.001G251000 or G_PHVUL.002G261700
2. 1D-myo-Inositol 3-phosphate phosphahydrolase, EC 3.1.3.25
   H2O + 1D-myo-inositol 3-monophosphate => phosphate + myo-inositol  (cytosol)

glycogen degradation I
1. Amylomaltase (maltotriose), EC 2.4.1.25
   D-glucopyranose + maltotetraose <=> maltotriose + maltose  (cytosol)
   Genes: G_PHVUL.009G139500 or G_PHVUL.001G117700

anaerobic aromatic compound degradation (Thauera aromatica)
1. Benzoate:CoA ligase (AMP-forming), EC 6.2.1.25
   ATP + CoA + benzoate => AMP + diphosphate + benzoyl-CoA  (cytosol)

S-methyl-5-thio-alpha-D-ribose 1-phosphate degradation I
1. RXN-15650, EC 2.6.1.-
   4-(methylsulfanyl)-2-oxobutanoate + L-glutamine <=> L-methionine + 2-oxoglutaramate  (cytosol)
   Genes: G_PHVUL.009G122900 or G_PHVUL.009G122800 or G_PHVUL.007G216600

superpathway of L-serine and glycine biosynthesis I
1. L-O-Phosphoserine phosphohydrolase, EC 3.1.3.3
   H2O + O-phospho-L-serine => phosphate + L-serine  (cytosol)

Pyruvate metabolism
1. (S)-Malate:NADP+ oxidoreductase(oxaloacetate-decarboxylating), EC 1.1.1.39
   NAD+ + (S)-malate => pyruvate + NADH + CO2  (cytosol)
   Genes: G_PHVUL.010G094700 or G_PHVUL.010G041000 or G_PHVUL.008G068700 or G_PHVUL.007G233000
2. 1.1.1.39-RXN, EC 1.1.1.38
   NAD+ + (S)-malate => pyruvate + NADH + CO2  (cytosol)
   Genes: G_PHVUL.008G068700 or G_PHVUL.010G041000 or G_PHVUL.010G094700

dimorphecolate biosynthesis
1. RXN-9670, EC 2.3.1.23
   a glycerolipid + oleoyl-CoA => CoA + a [glycerolipid]-oleate  (cytosol)

assimilatory sulfate reduction II
1. SULFITE-REDUCTASE-FERREDOXIN-RXN, EC 1.8.7.1
   8 H+ + sulfite + 6 a reduced ferredoxin [iron-sulfur] cluster => 3 H2O + 6 an oxidized ferredoxin [iron-sulfur] cluster + hydrogen sulfide  (cytosol)
   Genes: G_PHVUL.011G021800

L-arginine degradation I (arginase pathway)
1. L-Glutamate 5-semialdehyde:NAD+ oxidoreductase, EC 1.2.1.88
   H2O + NAD+ + L-glutamate-5-semialdehyde => 2 H+ + L-glutamate + NADH  (cytosol)
   Genes: G_PHVUL.010G015400 or G_PHVUL.003G192100 or G_PHVUL.008G230300 or G_PHVUL.008G115100 or G_PHVUL.001G236900

pyrimidine ribonucleosides salvage II
1. Cytidine aminohydrolase, EC 3.5.4.5
   H+ + H2O + cytidine => ammonium + uridine  (cytosol)
   Genes: G_PHVUL.004G170900 or G_PHVUL.002G304000

vernolate biosynthesis III
1. Linoleoyl-CoA hydrolase, EC 3.1.2.-
   H2O + linoleoyl-CoA => H+ + CoA + linoleate  (cytosol)
   Genes: G_PHVUL.008G050200 or G_PHVUL.008G065700 or G_PHVUL.008G073300 or G_PHVUL.008G263600 or G_PHVUL.009G160000 or G_PHVUL.003G058900 or G_PHVUL.010G148100 or G_PHVUL.010G093700 or G_PHVUL.010G098200

hypotaurine degradation
1. Acetaldehyde:NAD+ oxidoreductase, EC 1.2.1.3
   H2O + NAD+ + acetaldehyde => 2 H+ + NADH + acetate  (cytosol)
   Genes: G_PHVUL.L009143 or G_PHVUL.002G275200 or G_PHVUL.001G072600 or G_PHVUL.004G018000 or G_PHVUL.011G059400 or G_PHVUL.009G226700 or G_PHVUL.009G126400 or G_PHVUL.003G258500 or G_PHVUL.003G113500 or G_PHVUL.003G199100 or G_PHVUL.003G052500 or G_PHVUL.002G314000 or G_PHVUL.002G072100 or G_PHVUL.002G314100 or G_PHVUL.004G162300 or G_PHVUL.004G162200

D-galactose degradation IV
1. D-Galactose:NADP+ 1-oxidoreductase, EC 1.1.1.21
   NADP+ + galactitol <=> H+ + NADPH + Galactose  (cytosol)
   Genes: G_PHVUL.010G016600 or G_PHVUL.010G016900 or G_PHVUL.010G017000 or G_PHVUL.010G017400 or G_PHVUL.010G016700 or G_PHVUL.010G017200 or G_PHVUL.010G017300 or G_PHVUL.010G016800 or G_PHVUL.010G017100 or G_PHVUL.011G007600 or G_PHVUL.008G091300

superpathway of L-cysteine biosynthesis (fungi)
1. CYSTAGLY-RXN, EC 4.4.1.1
   H2O + L-cystathionine => ammonium + L-cysteine + 2-oxobutanoate  (cytosol)
   Genes: G_PHVUL.007G204900 or G_PHVUL.007G209500 or G_PHVUL.001G222200

octanoyl-[acyl-carrier protein] biosynthesis (mitochondria, yeast)
1. RXN-14972
   3 H+ + 2 NADPH + a malonyl-[acp] + a 3-oxohexanoyl-[acp] => H2O + 2 NADP+ + CO2 + a soluble [acyl-carrier protein] + a 3-oxooctanoyl-[acp]  (cytosol)
2. RXN-14973
   2 H+ + 2 NADPH + a 3-oxooctanoyl-[acp] => H2O + 2 NADP+ + an octanoyl-[acp]  (cytosol)

beta-alanine biosynthesis II
1. Propanoate:CoA ligase (AMP-forming), EC 6.2.1.17
   ATP + CoA + propanoate => AMP + diphosphate + propanoyl-CoA  (cytosol)
   Genes: G_PHVUL.009G191300

superpathway of hexitol degradation (bacteria)
1. D-glucitol-6-phosphate dehydrogenase, EC 1.1.1.140
   NAD+ + D-sorbitol 6-phosphate <=> H+ + NADH + keto-D-fructose 6-phosphate  (cytosol)
   Genes: G_PHVUL.004G122700

L-tryptophan degradation VIII (to tryptophol)
1. L-Tryptophan:2-oxoglutarate aminotransferase, EC 2.6.1.27
   2-oxoglutarate + L-tryptophan <=> L-glutamate + (indol-3-yl)pyruvate  (cytosol)
   Genes: G_PHVUL.003G203500 or G_PHVUL.009G175300 or G_PHVUL.005G173300 or G_PHVUL.002G059200

trehalose biosynthesis VI
1. ADP-glucose:D-glucose 1-alpha-D-glucosyltransferase, EC 2.4.1.245
   D-glucopyranose + an NDP-alpha-D-glucose <=> H+ + a nucleoside diphosphate + alpha,alpha-trehalose  (cytosol)
   Genes: G_PHVUL.009G060600

mandelate degradation I
1. Benzaldehyde:NAD+ oxidoreductase, EC 1.2.1.28
   H2O + NAD+ + benzaldehyde <=> 2 H+ + NADH + benzoate  (cytosol)
   Genes: G_PHVUL.L009143 or G_PHVUL.002G275200 or G_PHVUL.001G072600 or G_PHVUL.004G018000 or G_PHVUL.011G059400 or G_PHVUL.009G226700 or G_PHVUL.009G126400 or G_PHVUL.003G258500 or G_PHVUL.003G113500 or G_PHVUL.003G199100 or G_PHVUL.003G052500 or G_PHVUL.002G314000 or G_PHVUL.002G072100 or G_PHVUL.002G314100 or G_PHVUL.004G162300 or G_PHVUL.004G162200
2. benzaldehyde:NADP+ oxidoreductase, EC 1.2.1.7
   H2O + NADP+ + benzaldehyde <=> 2 H+ + NADPH + benzoate  (cytosol)
   Genes: G_PHVUL.002G314000 or G_PHVUL.002G072100 or G_PHVUL.002G314100 or G_PHVUL.004G162300 or G_PHVUL.004G162200

gluconeogenesis III
1. D-Glucose-6-phosphate phosphohydrolase, EC 3.1.3.58
   H2O + D-glucopyranose 6-phosphate => phosphate + D-glucopyranose  (cytosol)
   Genes: G_PHVUL.002G004200 or G_PHVUL.002G004300 or G_PHVUL.001G078300 or G_PHVUL.009G221900 or G_PHVUL.009G169900 or G_PHVUL.003G126200

lipoate salvage II
1. ATP:lipoate adenylyltransferase
   H+ + ATP + (R)-lipoate <=> diphosphate + (lipoyl)adenylate  (cytosol)
   Genes: G_PHVUL.008G037200

superpathway of L-arginine, putrescine, and 4-aminobutanoate degradation
1. 4-aminobutanal:NAD+ 1-oxidoreductase, EC 1.2.1.19
   H2O + NAD+ + 4-aminobutanal => 2 H+ + NADH + 4-aminobutanoate  (cytosol)
   Genes: G_PHVUL.003G196700 or G_PHVUL.009G182300

glutathione-peroxide redox reactions
1. glutathione:NADP+ oxidoreductase, EC 1.8.1.7
   H+ + NADPH + glutathione disulfide => NADP+ + 2 glutathione  (cytosol)
   Genes: G_PHVUL.003G101900 or G_PHVUL.004G084094 or G_PHVUL.007G177200

sucrose degradation V (sucrose alpha-glucosidase)
1. ATP:D-fructose 1-phosphotransferase, EC 2.7.1.3
   ATP + beta-D-fructofuranose <=> H+ + ADP + beta-D-fructofuranose 1-phosphate  (cytosol)
   Genes: G_PHVUL.007G154700 or G_PHVUL.007G154800

L-phenylalanine biosynthesis II
1. L-Arogenate hydro-lyase (decarboxylating), EC 4.2.1.91
   H+ + L-arogenate => H2O + CO2 + L-phenylalanine  (cytosol)
   Genes: G_PHVUL.003G079600 or G_PHVUL.005G115600 or G_PHVUL.005G127100 or G_PHVUL.011G090400 or G_PHVUL.011G071800 or G_PHVUL.006G149600 or G_PHVUL.006G149500

volatile benzenoid biosynthesis I (ester formation)
1. benzoyl-CoA:benzyl alcohol O-benzoyltransferase, EC 2.3.1.196
   benzoyl-CoA + benzyl alcohol => CoA + benzylbenzoate  (cytosol)
   Genes: G_PHVUL.007G280800 or G_PHVUL.006G098700 or G_PHVUL.006G098300 or G_PHVUL.006G098500 or G_PHVUL.006G098600 or G_PHVUL.006G098800 or G_PHVUL.006G098400 or G_PHVUL.006G098900 or G_PHVUL.002G123400

glucose and glucose-1-phosphate degradation
1. D-Glucose-1-phosphate phosphohydrolase, EC 3.1.3.10
   H2O + alpha-D-glucopyranose 1-phosphate => phosphate + D-glucopyranose  (cytosol)
   Genes: G_PHVUL.002G004200 or G_PHVUL.002G004300 or G_PHVUL.001G078300 or G_PHVUL.009G221900 or G_PHVUL.009G169900 or G_PHVUL.003G126200

sphingosine and sphingosine-1-phosphate metabolism
1. trans-Hexadec-2-enoyl-CoA reductase, EC 1.3.1.8
   H+ + NADPH + (2E)-hexadecenoyl-CoA => NADP+ + palmitoyl-CoA  (cytosol)
   Genes: G_PHVUL.008G208700

glycine betaine degradation I
1. L-Serine hydro-lyase (deaminating)
   L-serine <=> H2O + 2-aminoprop-2-enoate  (cytosol)
   Genes: G_PHVUL.002G288200

pyruvate fermentation to hexanol (engineered)
1. (S)-Hydroxyhexanoyl-CoA hydro-lyase, EC 4.2.1.17
   (S)-3-hydroxyhexanoyl-CoA <=> H2O + trans-hex-2-enoyl-CoA  (cytosol)
   Genes: G_PHVUL.003G115100 or G_PHVUL.004G164800 or G_PHVUL.003G096500 or G_PHVUL.003G096400

glutathione degradation (DUG pathway-yeast)
1. glutathione hydralase (periplasmic), EC 3.4.19.13
   H2O + glutathione => L-glutamate + L-cysteinylglycine  (cytosol)
   Genes: G_PHVUL.004G173700 or G_PHVUL.001G249200

One carbon pool by folate
1. 5-FORMYL-THF-CYCLO-LIGASE-RXN, EC 6.3.3.2
   ATP + a (6S)-5-formyltetrahydrofolate => ADP + phosphate + a 5,10-methenyltetrahydrofolate  (cytosol)
   Genes: G_PHVUL.003G044600 or G_PHVUL.009G183500 or G_PHVUL.005G107300

UDP-N-acetyl-D-galactosamine biosynthesis II
1. N-Acetyl-D-glucosamine 1-phosphate 1,6-phosphomutase, EC 5.4.2.3
   N-acetyl-D-glucosamine 6-phosphate => N-acetyl-alpha-D-glucosamine 1-phosphate  (cytosol)
   Genes: G_PHVUL.002G003600

Glutathione metabolism
1. 5-OXOPROLINASE-ATP-HYDROLYSING-RXN, EC 3.5.2.9
   2 H2O + ATP + 5-oxo-L-proline => H+ + ADP + phosphate + L-glutamate  (cytosol)
   Genes: G_PHVUL.002G211700

octane oxidation
1. fatty-acid--CoA ligase (octanoate), peroxisomal, EC 6.2.1.3
   ATP + CoA + octanoate => AMP + diphosphate + octanoyl-CoA  (cytosol)
   Genes: G_PHVUL.006G213700 or G_PHVUL.006G122900 or G_PHVUL.003G111400 or G_PHVUL.003G251300

assimilatory sulfate reduction III
1. AMP,sulfite:thioredoxin-disulfide oxidoreductase (adenosine-5'-phosphosulfate-forming), EC 1.8.4.10
   2 H+ + AMP + sulfite + an oxidized thioredoxin <=> adenosine 5'-phosphosulfate + a reduced thioredoxin  (cytosol)
   Genes: G_PHVUL.003G079800 or G_PHVUL.006G149200

L-ascorbate degradation V
1. L-Ascorbate:hydrogen-peroxide oxidoreductase, EC 1.11.1.11
   H+ + hydrogen peroxide + L-ascorbate => 2 H2O + L-dehydro-ascorbate  (cytosol)
   Genes: G_PHVUL.009G093000 or G_PHVUL.009G126500 or G_PHVUL.011G071300 or G_PHVUL.011G035000 or G_PHVUL.008G176700 or G_PHVUL.002G107000 or G_PHVUL.002G104700

sciadonate biosynthesis
1. RXN-16094, EC 2.3.1.199
   H+ + linoleoyl-CoA + malonyl-CoA => CoA + CO2 + (11Z,14Z)-3-oxoicosadienoyl-CoA  (cytosol)

sporopollenin precursors biosynthesis
1. fatty-acid-CoA thioesterase (dodecanoate), EC 3.1.2.2
   H2O + lauroyl-CoA => H+ + CoA + laurate  (cytosol)
   Genes: G_PHVUL.008G050200 or G_PHVUL.008G065700 or G_PHVUL.008G073300 or G_PHVUL.008G263600 or G_PHVUL.009G160000 or G_PHVUL.003G058900 or G_PHVUL.010G148100 or G_PHVUL.010G093700 or G_PHVUL.010G098200

ammonia assimilation cycle III
1. L-Glutamate:ammonia ligase (ADP-forming), EC 6.3.1.2
   ATP + L-glutamate + ammonium => H+ + ADP + phosphate + L-glutamine  (cytosol)
   Genes: G_PHVUL.008G237400 or G_PHVUL.008G237500 or G_PHVUL.004G148300 or G_PHVUL.007G152500 or G_PHVUL.001G229500 or G_PHVUL.006G155800

sulfite oxidation IV
1. Sulfite:oxygen oxidoreductase, EC 1.8.3.1
   H2O + oxygen + sulfite => hydrogen peroxide + sulfate  (cytosol)
   Genes: G_PHVUL.004G054200

gamma-linolenate biosynthesis II (animals)
1. RXN-9673, EC 6.2.1.3
   ATP + CoA + linoleate => AMP + diphosphate + linoleoyl-CoA  (cytosol)
   Genes: G_PHVUL.002G297800 or G_PHVUL.002G164000 or G_PHVUL.006G005500 or G_PHVUL.006G057300 or G_PHVUL.006G005400 or G_PHVUL.007G212500 or G_PHVUL.007G054900 or G_PHVUL.008G163100 or G_PHVUL.008G115400 or G_PHVUL.011G049400 or G_PHVUL.011G020200 or G_PHVUL.009G124800 or G_PHVUL.003G010600 or G_PHVUL.003G036600 or G_PHVUL.010G148300

flavin biosynthesis III (fungi)
1. GTP 7,8-8,9-dihydrolase (pyrophosphate-forming), EC 3.5.4.25
   3 H2O + GTP => 2 H+ + diphosphate + formate + 2,5-diamino-6-(5-phospho-D-ribosylamino)pyrimidin-4(3H)-one  (cytosol)
   Genes: G_PHVUL.006G204200 or G_PHVUL.002G260600 or G_PHVUL.002G210900 or G_PHVUL.L002143

L-rhamnose degradation II
1. NADP+ L-lactaldehyde dehydrogenase, EC 1.2.1.-
   H2O + NADP+ + (S)-lactaldehyde <=> 2 H+ + NADPH + (S)-lactate  (cytosol)
   Genes: G_PHVUL.002G314000 or G_PHVUL.002G072100 or G_PHVUL.002G314100 or G_PHVUL.004G162300 or G_PHVUL.004G162200

superpathway of testosterone and androsterone degradation
1. 17beta-hydroxysteroid:NADP+ 17-oxidoreductase, EC 1.3.99.5
   an oxidized electron carrier + 5alpha-androstane-3,17-dione <=> a reduced two electron carrier + androst-4-ene-3,17-dione  (cytosol)
   Genes: G_PHVUL.002G329000

D-serine metabolism
1. RXN-15581
   D-serine => H2O + 2-aminoprop-2-enoate  (cytosol)
   Genes: G_PHVUL.002G288200

superpathway of ammonia assimilation (plants)
1. L-glutamate:ferredoxin oxidoreductase (transaminating), EC 1.4.7.1
   2 H+ + 2-oxoglutarate + L-glutamine + 2 a reduced ferredoxin [iron-sulfur] cluster => 2 L-glutamate + 2 an oxidized ferredoxin [iron-sulfur] cluster  (cytosol)
   Genes: G_PHVUL.001G123900

superpathway of mycolate biosynthesis
1. trans-eicos-2-enoyl-[acyl-carrier protein] reductase (NADPH, B-specific), EC 1.3.1.9
   NAD+ + an arachidoyl-[acp] <=> H+ + NADH + a (2E)-icos-2-enoyl-[acp]  (cytosol)
   Genes: G_PHVUL.006G205400 or G_PHVUL.008G134300 or G_PHVUL.011G030400

alliin metabolism
1. 2-Aminoacrylate aminohydrolase
   H2O + 2-aminoprop-2-enoate => pyruvate + ammonium  (cytosol)

juvenile hormone III biosynthesis I
1. 2-trans,6-trans-farnesol:NADP+ 1-oxidoreductase, EC 1.1.1.216
   H+ + NADPH + (2E,6E)-farnesal => NADP+ + (2E,6E)-farnesol  (cytosol)

pyridoxal 5'-phosphate biosynthesis II
1. D-ribose 5-phosphate,D-glyceraldehyde 3-phosphate pyridoxal 5'-phosphate-lyase, EC 4.3.3.6
   L-glutamine + aldehydo-D-ribose 5-phosphate + D-glyceraldehyde 3-phosphate => H+ + 3 H2O + phosphate + L-glutamate + pyridoxal 5'-phosphate  (cytosol)
   Genes: G_PHVUL.006G171100 or G_PHVUL.010G001900

pentose phosphate pathway (non-oxidative branch)
1. Sedoheptulose-7-phosphate:D-glyceraldehyde-3-phosphate, EC 2.2.1.2
   D-sedoheptulose 7-phosphate + D-glyceraldehyde 3-phosphate <=> beta-D-fructofuranose 6-phosphate + D-erythrose 4-phosphate  (cytosol)
   Genes: G_PHVUL.003G218000 or G_PHVUL.008G003600 or G_PHVUL.007G006600 or G_PHVUL.002G281000

superpathway of guanine and guanosine salvage
1. ATP:inosine 5'-phosphotransferase, EC 2.7.1.73
   ATP + guanosine => H+ + ADP + GMP  (cytosol)

Riboflavin metabolism
1. Riboflavin-5-phosphate phosphohydrolase (acid optimum), EC 3.1.3.102
   H2O + FMN => phosphate + riboflavin  (cytosol)
   Genes: G_PHVUL.008G055700

choline biosynthesis I
1. Phosphocholine phosphohydrolase, EC 3.1.3.75
   H2O + phosphocholine => phosphate + choline  (cytosol)
   Genes: G_PHVUL.010G140900 or G_PHVUL.010G141200 or G_PHVUL.010G140800 or G_PHVUL.010G141050 or G_PHVUL.005G160800 or G_PHVUL.005G160900 or G_PHVUL.002G304600

phytol salvage pathway
1. CTP:phytol O-phosphotransferase, EC 2.7.1.182
   CTP + phytol => H+ + CDP + phytyl monophosphate  (cytosol)
   Genes: G_PHVUL.007G144700

L-arginine biosynthesis II (acetyl cycle)
1. N2-Acetyl-L-ornithine:L-glutamate N-acetyltransferase, EC 2.3.1.35
   L-glutamate + N-acetyl-L-ornithine => L-ornithine + N-acetyl-L-glutamate  (cytosol)
   Genes: G_PHVUL.007G158000

stigma estolide biosynthesis
1. RXN-16121, EC 3.1.3.4
   H2O + 1-[18-hydroxyoeoyl]-2-[18-hydroxy-lioleoyl]-sn-glycerol 3-phosphate <=> phosphate + 1-[18-hydroxyoeoyl]-2-[18-hydroxy-linoleoyl]-sn-glycerol  (cytosol)
   Genes: G_PHVUL.002G033600 or G_PHVUL.006G072700 or G_PHVUL.001G021400 or G_PHVUL.001G171900 or G_PHVUL.001G200400 or G_PHVUL.007G164600 or G_PHVUL.007G032700 or G_PHVUL.007G032600 or G_PHVUL.007G160600 or G_PHVUL.008G008500 or G_PHVUL.011G072400 or G_PHVUL.009G064400 or G_PHVUL.003G218300 or G_PHVUL.003G031400

L-serine biosynthesis II
1. L-Serine:pyruvate aminotransferase, EC 2.6.1.51
   pyruvate + L-serine <=> L-alanine + hydroxypyruvate  (cytosol)
   Genes: G_PHVUL.006G029100

glycine biosynthesis IV
1. L-Threonine acetaldehyde-lyase, EC 4.1.2.48, 4.1.2.5
   L-threonine => glycine + acetaldehyde  (cytosol)
   Genes: G_PHVUL.L002060 or G_PHVUL.006G105400

ascorbate recycling (cytosolic)
1. ascorbate oxidase
   2 H+ + an oxidized electron carrier + 2 L-ascorbate => a reduced two electron carrier + 2 monodehydroascorbate radical  (cytosol)

L-asparagine degradation III (mammalian)
1. L-Aspartate:2-oxoglutarate aminotransferase, EC 2.6.1.1
   2-oxoglutarate + L-aspartate <=> L-glutamate + oxaloacetate  (cytosol)
   Genes: G_PHVUL.010G067200 or G_PHVUL.009G106800 or G_PHVUL.011G127800 or G_PHVUL.004G126400 or G_PHVUL.001G250600 or G_PHVUL.001G250500 or G_PHVUL.001G047001 or G_PHVUL.002G262100

5-oxo-L-proline metabolism
1. RXN-19022
   gamma-L-glutamyl 5-phosphate => H+ + phosphate + 5-oxo-L-proline  (cytosol)

lincomycin A biosynthesis
1. RXN-14812
   keto-D-fructose 6-phosphate <=> beta-D-fructofuranose 6-phosphate  (cytosol)

superpathway of L-asparagine biosynthesis
1. L-aspartate:L-glutamine amido-ligase (AMP-forming), EC 6.3.5.4
   H2O + ATP + L-aspartate + L-glutamine => H+ + L-glutamate + AMP + diphosphate + L-asparagine  (cytosol)
   Genes: G_PHVUL.002G101900 or G_PHVUL.006G069300 or G_PHVUL.001G252200 or G_PHVUL.008G259900

methylgallate degradation
1. Oxaloacetate carboxy-lyase, EC 4.1.1.112
   H+ + oxaloacetate => pyruvate + CO2  (cytosol)
   Genes: G_PHVUL.003G106800 or G_PHVUL.008G054050 or G_PHVUL.006G196200 or G_PHVUL.010G094700 or G_PHVUL.010G041000 or G_PHVUL.008G068700 or G_PHVUL.010G145500 or G_PHVUL.009G111500 or G_PHVUL.005G166400 or G_PHVUL.004G170800 or G_PHVUL.007G140600 or G_PHVUL.002G309600

L-lysine biosynthesis VI
1. LL-2,6-diaminoheptanedioate:2-oxoglutarate aminotransferase, EC 2.6.1.83
   2-oxoglutarate + L,L-diaminopimelate <=> H+ + H2O + L-glutamate + (S)-2,3,4,5-tetrahydrodipicolinate  (cytosol)
   Genes: G_PHVUL.008G169600 or G_PHVUL.002G217100

sulfite oxidation II
1. ADP:sulfate adenylyltransferase, EC 2.7.7.5
   H+ + ADP + sulfate <=> phosphate + adenosine 5'-phosphosulfate  (cytosol)
   Genes: G_PHVUL.002G062701

glycogen biosynthesis III (from alpha-maltose 1-phosphate)
1. Trehalose-6-phosphate phosphohydrolase, EC 3.1.3.12
   H2O + alpha,alpha-trehalose 6-phosphate => phosphate + alpha,alpha-trehalose  (cytosol)
   Genes: G_PHVUL.010G112900 or G_PHVUL.003G016300 or G_PHVUL.003G150400 or G_PHVUL.003G053000 or G_PHVUL.003G218200 or G_PHVUL.003G198800 or G_PHVUL.009G180300 or G_PHVUL.009G029800 or G_PHVUL.009G054400 or G_PHVUL.005G008300 or G_PHVUL.005G164600 or G_PHVUL.011G006000 or G_PHVUL.008G172400 or G_PHVUL.001G251300 or G_PHVUL.002G254600

putrescine degradation IV
1. Putrescine:oxygen oxidoreductase (deaminating), EC 1.4.3.10
   H2O + oxygen + putrescine => ammonium + hydrogen peroxide + 4-aminobutanal  (cytosol)
   Genes: G_PHVUL.003G106200 or G_PHVUL.007G056600